One subsystem of AGORA2 Clostridium perfringens D str JGS1721, a genome-scale metabolic model of Clostridium perfringens D str JGS1721, version 2.01: 7 reactions and 5 genes.

reaction | equation | compartment | EC | gene rule | PMID
Ferrochelatase, Cytosol | Fe2+ + Protoporphyrin => 2 proton + Protoheme | cytosol | - | - | -
glutamate-1-semialdehyde aminotransferase | L-Glutamate 1-semialdehyde <=> 5-Amino-4-oxopentanoate | cytosol | 5.4.3.8 | CJD_RS15865 | -
Porphobilinogen Synthase | 2 5-Amino-4-oxopentanoate => 2 Water + proton + Porphobilinogen | cytosol | 4.2.1.24 | CJD_RS15860 | -
Hydroxymethylbilane Synthase | Water + 4 Porphobilinogen => Hydroxymethylbilane + 4 Ammonium | cytosol | 2.5.1.61, 4.3.1.8 | CJD_RS15850 | -
Uroporphyrinogen-Iii Synthase | Hydroxymethylbilane => Water + Uroporphyrinogen III | cytosol | 4.2.1.75 | CJD_RS15855 | -
Uroporphyrinogen Decarboxylase (Uroporphyrinogen Iii) | 4 proton + Uroporphyrinogen III => 4 Carbon dioxide + Coproporphyrinogen III | cytosol | 4.1.1.37 | - | -
Coproporphyrinogen Oxidase (O2 Required) | Coproporphyrinogen III + 2 proton + O2 => 2 Carbon dioxide + 2 Water + Protoporphyrinogen IX | cytosol | 1.3.3.3 | CJD_RS15590 | -

Subsystem: Heme synthesis